Pathway: Exopolysaccharide biosynthesis - Xanthomonas oryzae pv. oryzae MAFF 311018
KEGG pathway xom00543
Organism: Xanthomonas oryzae pv. oryzae MAFF 311018 (Prokaryotes > Bacteria > other Gammaproteobacteria > Xanthomonas)
Derived from the reference map by orthology, which does not show that the pathway is active here.
Class: Metabolism > Glycan biosynthesis and metabolism

Extracellular polysaccharides or exopolysaccharides (EPS) are diverse macromolecules synthesized by microorganisms and secreted into the surrounding environment. Major parts of biofilms for bacterial communities are formed by exopolysaccharides, such as colonic acid, alginate, Psl polysaccharide, poly-N-acetyl-glucosamine and vibrio polysaccharide. Other examples of EPSs include amylovoran and stewartan in plant-pathogenic bacteria, as well as industrially used xanthan.

Genes:
- XOO3693: HmsR protein [K11936; EC 2.4.1.-]
- XOO3694: conserved hypothetical protein [K11937]
- XOO3013: GumH protein [K13657; EC 2.4.1.252]
- XOO3010: glucuronosyltransferase GumK [K13659; EC 2.4.1.264]
- XOO3015: GumF protein [K13663; EC 2.3.1.-]
- XOO3017: GumD protein [K13656; EC 2.7.8.31]
- XOO3008: GumM protein [K13660; EC 2.4.1.-]
- XOO3012: GumI protein [K13658; EC 2.4.1.251]
- XOO3014: GumG protein [K13664; EC 2.3.1.-]
- XOO3009: GumL protein [K13665]
